A KEGG organism pathway
Organism: Erwinia rhapontici (Prokaryotes > Bacteria > Enterobacteria > Erwinia) (part 3 of 3)
Projected from a reference pathway through KEGG orthologs, so not all of it need apply to this organism.

## Further reactions
- sn-Glycerol 3-phosphate <=> Glycerone phosphate. sn-Glycerol 3-phosphate + NAD+ <=> Glycerone phosphate + NADH + H+ (R00842, EC 1.1.1.94). Catalysed by glycerol-3-phosphate dehydrogenase (NAD(P)+): gpsA (LJN55_22780).
- sn-Glycerol 3-phosphate <=> Glycerone phosphate. sn-Glycerol 3-phosphate + NADP+ <=> Glycerone phosphate + NADPH + H+ (R00844, EC 1.1.1.94). Catalysed by glycerol-3-phosphate dehydrogenase (NAD(P)+): gpsA.
- sn-Glycerol 3-phosphate <=> Glycerone phosphate. sn-Glycerol 3-phosphate + FAD <=> Glycerone phosphate + FADH2 (R00848, EC 1.1.5.3). Catalysed by glycerol-3-phosphate dehydrogenase: glpD (LJN55_01660).
- sn-Glycerol 3-phosphate <=> 1-Acyl-sn-glycerol 3-phosphate. sn-Glycerol 3-phosphate + Acyl-CoA <=> 1-Acyl-sn-glycerol 3-phosphate + CoA (R00851, EC 2.3.1.15). Catalysed by glycerol-3-phosphate O-acyltransferase: plsB (LJN55_21535).
- sn-Glycerol 3-phosphate <=> 1-Acyl-sn-glycerol 3-phosphate. Acyl phosphate + sn-Glycerol 3-phosphate <=> 1-Acyl-sn-glycerol 3-phosphate + Orthophosphate (R12241, EC 2.3.1.275). Catalysed by acyl phosphate:glycerol-3-phosphate acyltransferase: plsY (LJN55_03140).
- D-Ribulose 5-phosphate <=> D-Xylulose 5-phosphate (R01529, EC 5.1.3.1). Catalysed by ribulose-phosphate 3-epimerase: rpe (LJN55_01825).
- 2-Polyprenyl-6-methoxyphenol <=> 2-Polyprenyl-6-methoxy-1,4-benzoquinone. 2-Polyprenyl-6-methoxyphenol + Oxygen <=> 2-Polyprenyl-6-methoxy-1,4-benzoquinone + H2O (R08773, EC 1.14.13.-). Catalysed by 2-octaprenyl-6-methoxyphenol hydroxylase: ubiH.
- 2-Polyprenyl-6-methoxy-1,4-benzoquinone <=> 2-Polyprenyl-3-methyl-6-methoxy-1,4-benzoquinone. 2-Polyprenyl-6-methoxy-1,4-benzoquinone + S-Adenosyl-L-methionine <=> 2-Polyprenyl-3-methyl-6-methoxy-1,4-benzoquinone + S-Adenosyl-L-homocysteine (R08774). Catalysed by demethylmenaquinone methyltransferase / 2-methoxy-6-polyprenyl-1,4-benzoquinol methylase: ubiE.
- 2-Polyprenyl-3-methyl-6-methoxy-1,4-benzoquinone <=> 2-Polyprenyl-3-methyl-5-hydroxy-6-methoxy-1,4-benzoquinone. 2-Polyprenyl-3-methyl-6-methoxy-1,4-benzoquinone + Reduced acceptor + Oxygen <=> 2-Polyprenyl-3-methyl-5-hydroxy-6-methoxy-1,4-benzoquinone + Acceptor + H2O (R08775, EC 1.14.13.-). Catalysed by 3-demethoxyubiquinol 3-hydroxylase: ubiF.
- D-Fructose 6-phosphate <=> D-Fructose 1,6-bisphosphate. ATP + D-Fructose 6-phosphate <=> ADP + D-Fructose 1,6-bisphosphate (R00756, EC 2.7.1.11). Catalysed by 6-phosphofructokinase 1: pfkA (LJN55_22520).
- D-Fructose 1,6-bisphosphate <=> Glycerone phosphate + D-Glyceraldehyde 3-phosphate (R01068, EC 4.1.2.13). Catalysed by fructose-bisphosphate aldolase, class II: LJN55_03270, LJN55_03275, fbaA (LJN55_04290); fructose-bisphosphate aldolase, class I: fbaB (LJN55_15375).
- D-Glyceraldehyde 3-phosphate <=> Glycerone phosphate (R01015, EC 5.3.1.1). Catalysed by triosephosphate isomerase (TIM): tpiA (LJN55_22455).
- D-Glyceraldehyde 3-phosphate <=> 3-Phospho-D-glyceroyl phosphate. D-Glyceraldehyde 3-phosphate + Orthophosphate + NAD+ <=> 3-Phospho-D-glyceroyl phosphate + NADH + H+ (R01061, EC 1.2.1.12). Catalysed by glyceraldehyde 3-phosphate dehydrogenase (phosphorylating): gapA (LJN55_12970).
- D-Ribose 5-phosphate <=> 5-Phospho-alpha-D-ribose 1-diphosphate. ATP + D-Ribose 5-phosphate <=> AMP + 5-Phospho-alpha-D-ribose 1-diphosphate (R01049, EC 2.7.6.1). Catalysed by ribose-phosphate pyrophosphokinase: prs (LJN55_01940), prs (LJN55_10035).
- D-Ribose 5-phosphate <=> D-Ribulose 5-phosphate (R01056, EC 5.3.1.6). Catalysed by ribose 5-phosphate isomerase A: rpiA (LJN55_04315); ribose 5-phosphate isomerase B: rpiB (LJN55_16970).
- D-Glyceraldehyde 3-phosphate + Sedoheptulose 7-phosphate <=> D-Erythrose 4-phosphate + D-Fructose 6-phosphate. Sedoheptulose 7-phosphate + D-Glyceraldehyde 3-phosphate <=> D-Erythrose 4-phosphate + D-Fructose 6-phosphate (R08575, EC 2.2.1.2). Catalysed by transaldolase: tal (LJN55_16975), tal (LJN55_19745).
- D-Fructose 6-phosphate <=> D-Fructose 1,6-bisphosphate. D-Fructose 1,6-bisphosphate + H2O <=> D-Fructose 6-phosphate + Orthophosphate (R00762, EC 3.1.3.11). Catalysed by fructose-1,6-bisphosphatase II: glpX (LJN55_22430); fructose-1,6-bisphosphatase I: fbp (LJN55_20615).
- 2-Oxoadipate <=> Glutaryl-CoA. 2-Oxoadipate + CoA + NAD+ <=> Glutaryl-CoA + CO2 + NADH + H+ (R01933, EC 1.2.1.-). Catalysed by dihydrolipoyl dehydrogenase: lpdA; 2-oxoglutarate dehydrogenase E2 component (dihydrolipoamide succinyltransferase): odhB.
- Indole <=> L-Tryptophan. L-Serine + Indole <=> L-Tryptophan + H2O (R00674, EC 4.2.1.20). Catalysed by tryptophan synthase alpha chain: trpA; tryptophan synthase beta chain: trpB.
- S-Adenosyl-L-methionine <=> S-Adenosylmethioninamine. S-Adenosyl-L-methionine + H+ <=> S-Adenosylmethioninamine + CO2 (R00178, EC 4.1.1.50). Catalysed by S-adenosylmethionine decarboxylase: speD (LJN55_19075).
- Urea <=> Urea-1-carboxylate. ATP + Urea + HCO3- <=> ADP + Orthophosphate + Urea-1-carboxylate (R00774, EC 6.3.4.6). Catalysed by urea/guanidine carboxylase: uca (LJN55_11840), uca (LJN55_19820).
- Urea-1-carboxylate <=> CO2. Urea-1-carboxylate + H2O <=> 2 CO2 + 2 Ammonia (R00005, EC 3.5.1.54). Catalysed by allophanate hydrolase: atzF (LJN55_19815).
- L-Arginine <=> Agmatine. L-Arginine <=> Agmatine + CO2 (R00566, EC 4.1.1.19). Catalysed by arginine decarboxylase: speA (LJN55_04260).
- Agmatine <=> Putrescine. Agmatine + H2O <=> Putrescine + Urea (R01157, EC 3.5.3.11). Catalysed by agmatinase: speB (LJN55_04265).
- Prephenate <=> 3-(4-Hydroxyphenyl)pyruvate. Prephenate + NAD+ <=> 3-(4-Hydroxyphenyl)pyruvate + CO2 + NADH + H+ (R01728, EC 1.3.1.12). Catalysed by chorismate mutase / prephenate dehydrogenase: tyrA.
- Isocitrate <=> Oxalosuccinate. Isocitrate + NADP+ <=> Oxalosuccinate + NADPH + H+ (R01899, EC 1.1.1.42). Catalysed by isocitrate dehydrogenase: icd (LJN55_09665).
- Oxalosuccinate <=> 2-Oxoglutarate. Oxalosuccinate <=> 2-Oxoglutarate + CO2 (R00268, EC 1.1.1.42). Catalysed by isocitrate dehydrogenase: icd.
- (S)-Malate <=> Oxaloacetate. (S)-Malate + Quinone <=> Oxaloacetate + Hydroquinone (R00361, EC 1.1.5.4). Catalysed by malate dehydrogenase (quinone): mqo (LJN55_11335), mqo (LJN55_22470).
- (S)-Malate <=> Fumarate. (S)-Malate <=> Fumarate + H2O (R01082, EC 4.2.1.2). Catalysed by fumarate hydratase, class I: LJN55_09865; fumarate hydratase, class II: fumC (LJN55_10860).
- D-Glucose 1-phosphate <=> alpha-D-Glucose 6-phosphate (R00959, EC 5.4.2.2). Catalysed by phosphoglucomutase: pgm (LJN55_06305).
- alpha-D-Glucose 6-phosphate <=> beta-D-Glucose 6-phosphate (R02739, EC 5.1.3.15, 5.3.1.9). Catalysed by glucose-6-phosphate 1-epimerase: LJN55_12975; glucose-6-phosphate isomerase: pgi (LJN55_21575).
- beta-D-Glucose 6-phosphate <=> D-Glucono-1,5-lactone 6-phosphate. beta-D-Glucose 6-phosphate + NADP+ <=> D-Glucono-1,5-lactone 6-phosphate + NADPH + H+ (R02736, EC 1.1.1.363, 1.1.1.49). Catalysed by glucose-6-phosphate 1-dehydrogenase: zwf (LJN55_13315).
- D-Glucono-1,5-lactone 6-phosphate <=> 6-Phospho-D-gluconate. D-Glucono-1,5-lactone 6-phosphate + H2O <=> 6-Phospho-D-gluconate (R02035, EC 3.1.1.31). Catalysed by 6-phosphogluconolactonase: pgl (LJN55_06630).
- 6-Phospho-D-gluconate <=> D-Ribulose 5-phosphate. 6-Phospho-D-gluconate + NADP+ <=> D-Ribulose 5-phosphate + CO2 + NADPH + H+ (R01528, EC 1.1.1.44). Catalysed by 6-phosphogluconate dehydrogenase: gndA (LJN55_15130).
- 6-Phospho-D-gluconate <=> D-Ribulose 5-phosphate. 6-Phospho-D-gluconate + NAD+ <=> D-Ribulose 5-phosphate + CO2 + NADH + H+ (R10221, EC 1.1.1.343). Catalysed by 6-phosphogluconate dehydrogenase: gndA.
- beta-D-Glucose 6-phosphate <=> D-Glucono-1,5-lactone 6-phosphate. beta-D-Glucose 6-phosphate + NAD+ <=> D-Glucono-1,5-lactone 6-phosphate + NADH + H+ (R10907, EC 1.1.1.363). Catalysed by glucose-6-phosphate 1-dehydrogenase: zwf.
- alpha-D-Glucose 6-phosphate <=> beta-D-Fructose 6-phosphate (R02740, EC 5.3.1.9). Catalysed by glucose-6-phosphate isomerase: pgi.
- alpha-D-Glucose 6-phosphate <=> D-Fructose 6-phosphate (R13199, EC 5.3.1.9). Catalysed by glucose-6-phosphate isomerase: pgi.
- D-Glucose 1-phosphate <=> D-Glucose 6-phosphate (R08639, EC 5.4.2.2). Catalysed by phosphoglucomutase: pgm.
- D-Glucose 6-phosphate <=> D-Glucose. ATP + D-Glucose <=> ADP + D-Glucose 6-phosphate (R00299, EC 2.7.1.2). Catalysed by glucokinase: glk (LJN55_16730).
- D-Glucono-1,5-lactone <=> D-Gluconic acid. D-Glucono-1,5-lactone + H2O <=> D-Gluconic acid (R01519, EC 3.1.1.17). Catalysed by gluconolactonase: LJN55_21150.
- D-Gluconic acid <=> 6-Phospho-D-gluconate. ATP + D-Gluconic acid <=> ADP + 6-Phospho-D-gluconate (R01737, EC 2.7.1.12). Catalysed by gluconokinase: gntK (LJN55_01615).
- D-Glucose 6-phosphate <=> D-Fructose 6-phosphate (R00771, EC 5.3.1.9). Catalysed by glucose-6-phosphate isomerase: pgi.
- 1D-myo-Inositol 3-phosphate <=> myo-Inositol. 1D-myo-Inositol 3-phosphate + H2O <=> myo-Inositol + Orthophosphate (R01187, EC 3.1.3.25). Catalysed by myo-inositol-1(or 4)-monophosphatase: LJN55_09245, suhB (LJN55_17360).
- myo-Inositol <=> 2,4,6/3,5-Pentahydroxycyclohexanone. myo-Inositol + NAD+ <=> 2,4,6/3,5-Pentahydroxycyclohexanone + NADH + H+ (R01183, EC 1.1.1.18). Catalysed by myo-inositol 2-dehydrogenase / D-chiro-inositol 1-dehydrogenase: LJN55_01040, LJN55_01445, iolG (LJN55_11755), LJN55_12210.
- Starch <=> D-Glucose 1-phosphate. Starch + Orthophosphate <=> Amylose + D-Glucose 1-phosphate (R02111, EC 2.4.1.1). Catalysed by glycogen phosphorylase: glgP (LJN55_01655), malP (LJN55_01680), malP (LJN55_02990); 4-alpha-glucanotransferase: malQ (LJN55_01685), malQ (LJN55_02995).
- Starch <=> Maltose + Dextrin. Starch <=> Dextrin + Maltose (R02112, EC 3.2.1.1). Catalysed by alpha-amylase: amyA (LJN55_13775).
- Maltodextrin <=> Maltose. Maltodextrin + H2O <=> Maltose (R11262, EC 3.2.1.1). Catalysed by alpha-amylase: amyA.
- alpha,alpha-Trehalose <=> D-Glucose. alpha,alpha-Trehalose + H2O <=> 2 D-Glucose (R00010, EC 3.2.1.28). Catalysed by alpha,alpha-trehalase: treA (LJN55_09810), treF (LJN55_21065).
- L-Homoserine <=> O-Succinyl-L-homoserine. Succinyl-CoA + L-Homoserine <=> CoA + O-Succinyl-L-homoserine (R01777, EC 2.3.1.46). Catalysed by homoserine O-acetyltransferase/O-succinyltransferase: LJN55_05735; homoserine O-succinyltransferase/O-acetyltransferase: metA (LJN55_21620).
- O-Succinyl-L-homoserine <=> Succinate + L-Cystathionine. O-Succinyl-L-homoserine + L-Cysteine <=> L-Cystathionine + Succinate (R03260, EC 2.5.1.48). Catalysed by cystathionine gamma-synthase: metB (LJN55_22365).
- Succinate <=> Succinyl-CoA. ATP + Succinate + CoA <=> ADP + Orthophosphate + Succinyl-CoA (R00405, EC 6.2.1.5). Catalysed by succinyl-CoA synthetase alpha subunit: sucD (LJN55_06410); succinyl-CoA synthetase beta subunit: sucC (LJN55_06405).
- Succinate <=> Fumarate. Quinone + Succinate <=> Hydroquinone + Fumarate (R02164, EC 1.3.5.1). Catalysed by succinate dehydrogenase flavoprotein subunit: sdhA (LJN55_06385); succinate dehydrogenase iron-sulfur subunit: LJN55_06390; succinate dehydrogenase cytochrome b subunit: sdhC (LJN55_06375); succinate dehydrogenase membrane anchor subunit: sdhD (LJN55_06380); succinate dehydrogenase flavoprotein subunit: frdA (LJN55_20870); succinate dehydrogenase iron-sulfur subunit: LJN55_20875; succinate dehydrogenase subunit C: frdC (LJN55_20880); succinate dehydrogenase subunit D: frdD (LJN55_20885).
- L-Threonine <=> Glycine. L-Threonine <=> Glycine + Acetaldehyde (R00751, EC 4.1.2.48). Catalysed by threonine aldolase: ltaE (LJN55_07360).
- L-Threonine <=> 2-Oxobutanoate. L-Threonine <=> 2-Oxobutanoate + Ammonia (R00996, EC 4.3.1.19). Catalysed by threonine dehydratase: LJN55_09380, ilvA; L-serine/L-threonine ammonia-lyase: LJN55_04595.
- Fe-coproporphyrin III <=> Coproporphyrin III. Fe-coproporphyrin III + 2 H+ <=> Coproporphyrin III + Fe2+ (R11329, EC 4.99.1.9). Catalysed by protoporphyrin/coproporphyrin ferrochelatase: hemH.
- AMP <=> ADP. ATP + AMP <=> 2 ADP (R00127, EC 2.7.4.3). Catalysed by adenylate kinase: adk (LJN55_05390).
- IMP <=> 1-(5'-Phosphoribosyl)-5-formamido-4-imidazolecarboxamide. IMP + H2O <=> 1-(5'-Phosphoribosyl)-5-formamido-4-imidazolecarboxamide (R01127, EC 3.5.4.10). Catalysed by phosphoribosylaminoimidazolecarboxamide formyltransferase / IMP cyclohydrolase: purH (LJN55_21645).
- IMP <=> Xanthosine 5'-phosphate. IMP + NAD+ + H2O <=> Xanthosine 5'-phosphate + NADH + H+ (R01130, EC 1.1.1.205). Catalysed by IMP dehydrogenase: guaB (LJN55_17250).
- Xanthosine 5'-phosphate <=> Xanthine. Xanthosine 5'-phosphate + Diphosphate <=> Xanthine + 5-Phospho-alpha-D-ribose 1-diphosphate (R02142, EC 2.4.2.22, 2.4.2.8). Catalysed by hypoxanthine phosphoribosyltransferase: hpt (LJN55_19050); xanthine phosphoribosyltransferase: gpt (LJN55_04550).
- Xanthosine 5'-phosphate <=> Xanthosine. Xanthosine 5'-phosphate + H2O <=> Xanthosine + Orthophosphate (R02719, EC 3.1.3.5). Catalysed by 5'/3'-nucleotidase: surE (LJN55_18050); 5'-nucleotidase / UDP-sugar diphosphatase: ushA (LJN55_05415).
- Xanthosine <=> Xanthine. Xanthosine + Orthophosphate <=> Xanthine + alpha-D-Ribose 1-phosphate (R02297, EC 2.4.2.1). Catalysed by purine-nucleoside phosphorylase: deoD (LJN55_19910); purine/pyrimidine-nucleoside phosphorylase: ppnP (LJN55_04795).
- L-Asparagine <=> L-Aspartate. L-Asparagine + H2O <=> L-Aspartate + Ammonia (R00485, EC 3.5.1.1). Catalysed by L-asparaginase: ansA (LJN55_12950).
- Sulfate <=> Adenylyl sulfate. ATP + Sulfate <=> Diphosphate + Adenylyl sulfate (R00529, EC 2.7.7.4). Catalysed by sulfate adenylyltransferase subunit 1: cysN (LJN55_18125); sulfate adenylyltransferase subunit 2: cysD (LJN55_18130).
- L-Asparagine <=> L-Aspartate. ATP + L-Aspartate + L-Glutamine + H2O <=> AMP + Diphosphate + L-Asparagine + L-Glutamate (R00578, EC 6.3.5.4). Catalysed by asparagine synthase (glutamine-hydrolysing): asnB (LJN55_06225).
- N-Acetylornithine <=> L-Ornithine. N-Acetylornithine + H2O <=> Acetate + L-Ornithine (R00669, EC 3.5.1.16). Catalysed by acetylornithine deacetylase: argE (LJN55_22345).
- Ethanol <=> Acetaldehyde. Ethanol + NADP+ <=> Acetaldehyde + NADPH + H+ (R00746, EC 1.1.1.2). Catalysed by alcohol/geraniol dehydrogenase (NADP+): LJN55_01340; alcohol dehydrogenase (NADP+): LJN55_00255, LJN55_21445.
- Ethanol <=> Acetaldehyde. Ethanol + NAD+ <=> Acetaldehyde + NADH + H+ (R00754, EC 1.1.1.1). Catalysed by S-(hydroxymethyl)glutathione dehydrogenase / alcohol dehydrogenase: LJN55_15515; acetaldehyde dehydrogenase / alcohol dehydrogenase: adhE (LJN55_12855); alcohol dehydrogenase, propanol-preferring: adhP (LJN55_11395).
- 5-Phosphoribosylamine <=> 5-Phospho-alpha-D-ribose 1-diphosphate. 5-Phosphoribosylamine + Diphosphate + L-Glutamate <=> L-Glutamine + 5-Phospho-alpha-D-ribose 1-diphosphate + H2O (R01072, EC 2.4.2.14). Catalysed by amidophosphoribosyltransferase: purF (LJN55_16110).
- L-Leucine <=> 4-Methyl-2-oxopentanoate. L-Leucine + 2-Oxoglutarate <=> 4-Methyl-2-oxopentanoate + L-Glutamate (R01090, EC 2.6.1.42). Catalysed by branched-chain amino acid aminotransferase: LJN55_22225.
- alpha-D-Glucose <=> beta-D-Glucose (R01602, EC 5.1.3.3). Catalysed by aldose 1-epimerase: galM (LJN55_06580).
- beta-D-Glucose <=> beta-D-Glucose 6-phosphate. ATP + beta-D-Glucose <=> ADP + beta-D-Glucose 6-phosphate (R01600, EC 2.7.1.2). Catalysed by glucokinase: glk.
- Apo-[acyl-carrier protein] <=> Acyl-carrier protein. CoA + Apo-[acyl-carrier protein] <=> Adenosine 3',5'-bisphosphate + Acyl-carrier protein (R01625, EC 2.7.8.7). Catalysed by holo-[acyl-carrier protein] synthase: acpS (LJN55_17455).
- alpha-D-Glucose <=> alpha-D-Glucose 6-phosphate. ATP + alpha-D-Glucose <=> ADP + alpha-D-Glucose 6-phosphate (R01786, EC 2.7.1.2). Catalysed by glucokinase: glk.
- (S)-3-Hydroxybutanoyl-CoA <=> Acetoacetyl-CoA. (S)-3-Hydroxybutanoyl-CoA + NAD+ <=> Acetoacetyl-CoA + NADH + H+ (R01975, EC 1.1.1.35). Catalysed by 3-hydroxyacyl-CoA dehydrogenase / enoyl-CoA hydratase / 3-hydroxybutyryl-CoA epimerase: fadJ (LJN55_16410); 3-hydroxyacyl-CoA dehydrogenase / enoyl-CoA hydratase / 3-hydroxybutyryl-CoA epimerase / enoyl-CoA isomerase: fadB (LJN55_21850).
- N-Acetylornithine <=> N-Acetyl-L-glutamate 5-semialdehyde. N-Acetylornithine + 2-Oxoglutarate <=> N-Acetyl-L-glutamate 5-semialdehyde + L-Glutamate (R02283, EC 2.6.1.11). Catalysed by acetylornithine/N-succinyldiaminopimelate aminotransferase: LJN55_01865.
- Prunasin <=> Mandelonitrile. Prunasin + H2O <=> Mandelonitrile + D-Glucose (R02558, EC 3.2.1.21). Catalysed by beta-glucosidase: bglX.
- (R,R)-Butane-2,3-diol <=> (R)-Acetoin. (R,R)-Butane-2,3-diol + NAD+ <=> (R)-Acetoin + NADH + H+ (R02946, EC 1.1.1.4). Catalysed by (R,R)-butanediol dehydrogenase / meso-butanediol dehydrogenase / diacetyl reductase: LJN55_09110; meso-butanediol dehydrogenase / (S,S)-butanediol dehydrogenase / diacetyl reductase: LJN55_10225.
- Prunasin <=> Amygdalin. Prunasin + D-Glucose <=> Amygdalin + H2O (R02985, EC 3.2.1.21). Catalysed by beta-glucosidase: bglX.
- (S)-3-Hydroxybutanoyl-CoA <=> Crotonoyl-CoA. (S)-3-Hydroxybutanoyl-CoA <=> Crotonoyl-CoA + H2O (R03026, EC 4.2.1.17). Catalysed by 3-hydroxyacyl-CoA dehydrogenase / enoyl-CoA hydratase / 3-hydroxybutyryl-CoA epimerase: fadJ; 3-hydroxyacyl-CoA dehydrogenase / enoyl-CoA hydratase / 3-hydroxybutyryl-CoA epimerase / enoyl-CoA isomerase: fadB.
- (S,S)-Butane-2,3-diol <=> (S)-Acetoin. (S,S)-Butane-2,3-diol + NAD+ <=> (S)-Acetoin + NADH + H+ (R03707, EC 1.1.1.76). Catalysed by meso-butanediol dehydrogenase / (S,S)-butanediol dehydrogenase / diacetyl reductase: LJN55_10225.
- 5-Phosphoribosylamine <=> 5'-Phosphoribosylglycinamide. ATP + 5-Phosphoribosylamine + Glycine <=> ADP + Orthophosphate + 5'-Phosphoribosylglycinamide (R04144, EC 6.3.4.13). Catalysed by phosphoribosylamine---glycine ligase: purD (LJN55_21650).
- 5'-Phosphoribosylglycinamide <=> 5'-Phosphoribosyl-N-formylglycinamide. 10-Formyltetrahydrofolate + 5'-Phosphoribosylglycinamide <=> Tetrahydrofolate + 5'-Phosphoribosyl-N-formylglycinamide (R04325, EC 2.1.2.2). Catalysed by phosphoribosylglycinamide formyltransferase 1: purN (LJN55_17155).
- 5'-Phosphoribosyl-N-formylglycinamide <=> 2-(Formamido)-N1-(5'-phosphoribosyl)acetamidine. ATP + 5'-Phosphoribosyl-N-formylglycinamide + L-Glutamine + H2O <=> ADP + Orthophosphate + 2-(Formamido)-N1-(5'-phosphoribosyl)acetamidine + L-Glutamate (R04463, EC 6.3.5.3). Catalysed by phosphoribosylformylglycinamidine synthase: purL (LJN55_17415).
- 2-(Formamido)-N1-(5'-phosphoribosyl)acetamidine <=> Aminoimidazole ribotide. ATP + 2-(Formamido)-N1-(5'-phosphoribosyl)acetamidine <=> ADP + Orthophosphate + Aminoimidazole ribotide (R04208, EC 6.3.3.1). Catalysed by phosphoribosylformylglycinamidine cyclo-ligase: purM (LJN55_17150).
- Aminoimidazole ribotide <=> 5-Carboxyamino-1-(5-phospho-D-ribosyl)imidazole. ATP + Aminoimidazole ribotide + HCO3- <=> ADP + Orthophosphate + 5-Carboxyamino-1-(5-phospho-D-ribosyl)imidazole (R07404, EC 6.3.4.18). Catalysed by 5-(carboxyamino)imidazole ribonucleotide synthase: purK (LJN55_05525).
- 5-Carboxyamino-1-(5-phospho-D-ribosyl)imidazole <=> 1-(5-Phospho-D-ribosyl)-5-amino-4-imidazolecarboxylate (R07405, EC 5.4.99.18). Catalysed by 5-(carboxyamino)imidazole ribonucleotide mutase: purE (LJN55_05530).
- 1-(5-Phospho-D-ribosyl)-5-amino-4-imidazolecarboxylate <=> 1-(5'-Phosphoribosyl)-5-amino-4-(N-succinocarboxamide)-imidazole. ATP + 1-(5-Phospho-D-ribosyl)-5-amino-4-imidazolecarboxylate + L-Aspartate <=> ADP + Orthophosphate + 1-(5'-Phosphoribosyl)-5-amino-4-(N-succinocarboxamide)-imidazole (R04591, EC 6.3.2.6). Catalysed by phosphoribosylaminoimidazole-succinocarboxamide synthase: LJN55_17085.
- 1-(5'-Phosphoribosyl)-5-amino-4-(N-succinocarboxamide)-imidazole <=> 1-(5'-Phosphoribosyl)-5-amino-4-imidazolecarboxamide. 1-(5'-Phosphoribosyl)-5-amino-4-(N-succinocarboxamide)-imidazole <=> Fumarate + 1-(5'-Phosphoribosyl)-5-amino-4-imidazolecarboxamide (R04559, EC 4.3.2.2). Catalysed by adenylosuccinate lyase: purB (LJN55_09640).
- 1-(5'-Phosphoribosyl)-5-amino-4-imidazolecarboxamide <=> 1-(5'-Phosphoribosyl)-5-formamido-4-imidazolecarboxamide. 10-Formyltetrahydrofolate + 1-(5'-Phosphoribosyl)-5-amino-4-imidazolecarboxamide <=> Tetrahydrofolate + 1-(5'-Phosphoribosyl)-5-formamido-4-imidazolecarboxamide (R04560, EC 2.1.2.3). Catalysed by phosphoribosylaminoimidazolecarboxamide formyltransferase / IMP cyclohydrolase: purH.
- 5'-Phosphoribosylglycinamide <=> 5'-Phosphoribosyl-N-formylglycinamide. Formate + ATP + 5'-Phosphoribosylglycinamide <=> ADP + Orthophosphate + 5'-Phosphoribosyl-N-formylglycinamide (R06974, EC 6.3.1.21). Catalysed by phosphoribosylglycinamide formyltransferase 2: purT (LJN55_13305).
- (2S,3S)-3-Hydroxy-2-methylbutanoyl-CoA <=> 2-Methylacetoacetyl-CoA. (2S,3S)-3-Hydroxy-2-methylbutanoyl-CoA + NAD+ <=> 2-Methylacetoacetyl-CoA + NADH + H+ (R04203, EC 1.1.1.35). Catalysed by 3-hydroxyacyl-CoA dehydrogenase / enoyl-CoA hydratase / 3-hydroxybutyryl-CoA epimerase: fadJ; 3-hydroxyacyl-CoA dehydrogenase / enoyl-CoA hydratase / 3-hydroxybutyryl-CoA epimerase / enoyl-CoA isomerase: fadB.
- (2S,3S)-3-Hydroxy-2-methylbutanoyl-CoA <=> 2-Methylbut-2-enoyl-CoA. (2S,3S)-3-Hydroxy-2-methylbutanoyl-CoA <=> 2-Methylbut-2-enoyl-CoA + H2O (R04204, EC 4.2.1.17). Catalysed by 3-hydroxyacyl-CoA dehydrogenase / enoyl-CoA hydratase / 3-hydroxybutyryl-CoA epimerase: fadJ; 3-hydroxyacyl-CoA dehydrogenase / enoyl-CoA hydratase / 3-hydroxybutyryl-CoA epimerase / enoyl-CoA isomerase: fadB.
- 2-Octaprenyl-6-methoxy-1,4-benzoquinone <=> 2-Octaprenyl-3-methyl-6-methoxy-1,4-benzoquinone. 2-Octaprenyl-6-methoxy-1,4-benzoquinone + S-Adenosyl-L-methionine <=> 2-Octaprenyl-3-methyl-6-methoxy-1,4-benzoquinone + S-Adenosyl-L-homocysteine (R04990). Catalysed by demethylmenaquinone methyltransferase / 2-methoxy-6-polyprenyl-1,4-benzoquinol methylase: ubiE.
- 2-Octaprenyl-3-methyl-5-hydroxy-6-methoxy-1,4-benzoquinone <=> Ubiquinone-8. 2-Octaprenyl-3-methyl-5-hydroxy-6-methoxy-1,4-benzoquinone + S-Adenosyl-L-methionine <=> Ubiquinone-8 + S-Adenosyl-L-homocysteine (R05614, EC 2.1.1.64). Catalysed by 2-polyprenyl-6-hydroxyphenyl methylase / 3-demethylubiquinone-9 3-methyltransferase: ubiG.
- Ethanol <=> Acetaldehyde. Ethanol + Ubiquinone <=> Acetaldehyde + Ubiquinol (R09479, EC 1.1.5.5). Catalysed by alcohol dehydrogenase (quinone), cytochrome c subunit: LJN55_21190.
- meso-2,3-Butanediol <=> (S)-Acetoin. meso-2,3-Butanediol + NAD+ <=> (S)-Acetoin + NADH + H+ (R10504, EC 1.1.1.-). Catalysed by (R,R)-butanediol dehydrogenase / meso-butanediol dehydrogenase / diacetyl reductase: LJN55_09110.
- meso-2,3-Butanediol <=> (R)-Acetoin. meso-2,3-Butanediol + NAD+ <=> (R)-Acetoin + NADH + H+ (R10505, EC 1.1.1.-). Catalysed by meso-butanediol dehydrogenase / (S,S)-butanediol dehydrogenase / diacetyl reductase: LJN55_10225.
- Links Sinigrin and Sinigrin-6-phosphate. Sinigrin + Protein N(pi)-phospho-L-histidine <=> Sinigrin-6-phosphate + Protein histidine (R13791, EC 2.7.1.-). Catalysed by beta-glucoside PTS system EIICBA component: LJN55_03925, bglF (LJN55_10980), LJN55_11695, LJN55_14890.
- UDP-glucose <=> D-Glucose 1-phosphate. UTP + D-Glucose 1-phosphate <=> Diphosphate + UDP-glucose (R00289, EC 2.7.7.9). Catalysed by UTP--glucose-1-phosphate uridylyltransferase: galU (LJN55_12880), galF (LJN55_15190).
- UDP-glucose <=> alpha,alpha'-Trehalose 6-phosphate. UDP-glucose + alpha-D-Glucose 6-phosphate <=> UDP + alpha,alpha'-Trehalose 6-phosphate (R02737, EC 2.4.1.15). Catalysed by trehalose 6-phosphate synthase: otsA (LJN55_13535).
- alpha,alpha'-Trehalose 6-phosphate <=> alpha,alpha-Trehalose. alpha,alpha'-Trehalose 6-phosphate + H2O <=> alpha,alpha-Trehalose + Orthophosphate (R02778, EC 3.1.3.12). Catalysed by trehalose 6-phosphate phosphatase: otsB (LJN55_13540).
- Enzyme N6-(dihydrolipoyl)lysine + NAD+ <=> Enzyme N6-(lipoyl)lysine + NADH + H+ (R07618, EC 1.8.1.4). Catalysed by dihydrolipoyl dehydrogenase: lpdA.
- Sinigrin-6-phosphate + H2O <=> Allyl isothiocyanate + Sulfate + D-Glucose 6-phosphate (R13792, EC 3.2.1.86). Catalysed by 6-phospho-beta-glucosidase: LJN55_03660, LJN55_03665, LJN55_03920, LJN55_08955, ascB (LJN55_10975), LJN55_13925, LJN55_14885, LJN55_18520.

## Other genes on the map
- glpE (LJN55_01665): thiosulfate sulfurtransferase [K02439; EC 2.8.1.1]
- plsX (LJN55_08355): phosphate acyltransferase [K03621; EC 2.3.1.274]

The pathway described above: Biosynthesis of secondary metabolites - Erwinia rhapontici
KEGG pathway erp01110

## Modules complete in this genome
- Valine/isoleucine biosynthesis, pyruvate => valine / 2-oxobutanoate => isoleucine (M00019)
- Cysteine biosynthesis, serine => cysteine (M00021)
- Shikimate pathway, phosphoenolpyruvate + erythrose-4P => chorismate (M00022)
- Phenylalanine biosynthesis, chorismate => phenylpyruvate => phenylalanine (M00024)
- Riboflavin biosynthesis, plants and bacteria, GTP => riboflavin/FMN/FAD (M00125)
- C10-C20 isoprenoid biosynthesis, bacteria (M00364)
- Histidine biosynthesis, PRPP => histidine (M00026)
- Glyoxylate cycle (M00012)
- Menaquinone biosynthesis, chorismate (+ polyprenyl-PP) => menaquinol (M00116)
- Ubiquinone biosynthesis, prokaryotes, chorismate (+ polyprenyl-PP) => ubiquinol (M00117)
- Pantothenate biosynthesis, valine/L-aspartate => pantothenate (M00119)
- Threonine biosynthesis, aspartate => homoserine => threonine (M00018)
- Heme biosynthesis, plants and bacteria, glutamate => heme (M00121)
- C5 isoprenoid biosynthesis, non-mevalonate pathway (M00096)
- Trehalose biosynthesis, D-glucose-1P => trehalose (M00565)
- Leucine biosynthesis, 2-oxoisovalerate => 2-oxoisocaproate (M00432)
- Siroheme biosynthesis, glutamyl-tRNA => siroheme (M00846)
- dTDP-L-Rha biosynthesis, Glc-1P => dTDP-L-Rha (M00793)
